# Citrate cycle (TCA cycle) - Archaeoglobus fulgidus DSM 4304
KEGG pathway afu00020
Organism: Archaeoglobus fulgidus DSM 4304 (Prokaryotes > Archaea > Methanobacteriota > Archaeoglobus)
Projected from a reference pathway through KEGG orthologs, so not all of it need apply to this organism.
Class: Metabolism > Carbohydrate metabolism

The citrate cycle (TCA cycle, Krebs cycle) is an important aerobic pathway for the final steps of the oxidation of carbohydrates and fatty acids. The cycle starts with acetyl-CoA, the activated form of acetate, derived from glycolysis and pyruvate oxidation for carbohydrates and from beta oxidation of fatty acids. The two-carbon acetyl group in acetyl-CoA is transferred to the four-carbon compound of oxaloacetate to form the six-carbon compound of citrate. In a series of reactions two carbons in citrate are oxidized to CO2 and the reaction pathway supplies NADH for use in the oxidative phosphorylation and other metabolic processes. The pathway also supplies important precursor metabolites including 2-oxoglutarate. At the end of the cycle the remaining four-carbon part is transformed back to oxaloacetate. According to the genome sequence data, many organisms seem to lack genes for the full cycle, but contain genes for specific segments.

Citrate cycle, second carbon oxidation, 2-oxoglutarate => oxaloacetate (module M00011, complete in this genome)
1) 2-Oxoglutarate + Enzyme N6-(lipoyl)lysine => [Dihydrolipoyllysine-residue succinyltransferase] S-succinyldihydrolipoyllysine. Reaction R00621 then R03316 or R01700. No gene is listed for this step.
2) [Dihydrolipoyllysine-residue succinyltransferase] S-succinyldihydrolipoyllysine <=> Succinyl-CoA + Enzyme N6-(dihydrolipoyl)lysine. Reaction R02570. No gene is listed for this step.
3) Enzyme N6-(dihydrolipoyl)lysine <=> Enzyme N6-(lipoyl)lysine. Reaction R07618. No gene is listed for this step.
  Alternative to steps 1-2: 2-Oxoglutarate <=> Succinyl-CoA. 2 Reduced ferredoxin + Succinyl-CoA + CO2 + 2 H+ <=> 2 Oxidized ferredoxin + 2-Oxoglutarate + CoA (R01197, EC 1.2.7.11, 1.2.7.3). Catalysed by 2-oxoglutarate/2-oxoacid ferredoxin oxidoreductase subunit alpha: AF_0469, AF_0749; 2-oxoglutarate/2-oxoacid ferredoxin oxidoreductase subunit beta: AF_0468, AF_0750; 2-oxoglutarate ferredoxin oxidoreductase subunit delta: AF_0470; 2-oxoglutarate ferredoxin oxidoreductase subunit gamma: AF_0471.
4) Succinyl-CoA <=> Succinate. ATP + Succinate + CoA <=> ADP + Orthophosphate + Succinyl-CoA (R00405, EC 6.2.1.5). Catalysed by succinyl-CoA synthetase alpha subunit: AF_2185, AF_1539; succinyl-CoA synthetase beta subunit: AF_2186, AF_1540.
5) Succinate <=> Fumarate. Quinone + Succinate <=> Hydroquinone + Fumarate (R02164, EC 1.3.5.1). Catalysed by succinate dehydrogenase flavoprotein subunit: AF_0681; succinate dehydrogenase iron-sulfur subunit: AF_0682; succinate dehydrogenase cytochrome b subunit: AF_0683; succinate dehydrogenase membrane anchor subunit: AF_0684.
6) Fumarate <=> (S)-Malate. (S)-Malate <=> Fumarate + H2O (R01082, EC 4.2.1.2). Catalysed by fumarate hydratase subunit alpha: AF_1099; fumarate hydratase subunit beta: AF_1098.
7) (S)-Malate <=> Oxaloacetate. (S)-Malate + NAD+ <=> Oxaloacetate + NADH + H+ (R00342, EC 1.1.1.37). Catalysed by malate dehydrogenase: AF_0855.

Citrate cycle (TCA cycle, Krebs cycle) (module M00009, partly present)
1) Acetyl-CoA + Oxaloacetate <=> Citrate. Citrate + CoA <=> Acetyl-CoA + H2O + Oxaloacetate (R00351, EC 2.3.3.1, 2.3.3.5). Catalysed by citrate synthase: AF_1340.
2) Citrate <=> Isocitrate. Reaction R01325 then R01900 or R01324. No gene is listed for this step.
3) Isocitrate => 2-Oxoglutarate. Isocitrate + NADP+ <=> Oxalosuccinate + NADPH + H+ (R01899, EC 1.1.1.42). Catalysed by isocitrate dehydrogenase: AF_0647. Then: Oxalosuccinate <=> 2-Oxoglutarate + CO2 (R00268, EC 1.1.1.42). Catalysed by isocitrate dehydrogenase: AF_0647. Alternatively: Isocitrate + NADP+ <=> 2-Oxoglutarate + CO2 + NADPH + H+ (R00267, EC 1.1.1.42). Catalysed by isocitrate dehydrogenase: AF_0647.
4) 2-Oxoglutarate + Enzyme N6-(lipoyl)lysine => [Dihydrolipoyllysine-residue succinyltransferase] S-succinyldihydrolipoyllysine. Reaction R00621 then R03316 or R01700. No gene is listed for this step.
5) [Dihydrolipoyllysine-residue succinyltransferase] S-succinyldihydrolipoyllysine <=> Succinyl-CoA + Enzyme N6-(dihydrolipoyl)lysine. Reaction R02570. No gene is listed for this step.
6) Enzyme N6-(dihydrolipoyl)lysine <=> Enzyme N6-(lipoyl)lysine. Reaction R07618. No gene is listed for this step.
  Alternative to steps 4-5: 2-Oxoglutarate <=> Succinyl-CoA. Reaction R01197 (AF_0469, AF_0749, AF_0468, AF_0750, AF_0470, AF_0471), as in the alternative to steps 1-2 of module M00011.
7) Succinyl-CoA <=> Succinate. Reaction R00405 (AF_2185, AF_1539, AF_2186, AF_1540), as in step 4 of module M00011.
8) Succinate <=> Fumarate. Reaction R02164 (AF_0681, AF_0682, AF_0683, AF_0684), as in step 5 of module M00011.
9) Fumarate <=> (S)-Malate. Reaction R01082 (AF_1099, AF_1098), as in step 6 of module M00011.
10) (S)-Malate <=> Oxaloacetate. Reaction R00342 (AF_0855), as in step 7 of module M00011.

Further reactions
  Pyruvate <=> Acetyl-CoA. 2 Reduced ferredoxin + Acetyl-CoA + CO2 + 2 H+ <=> 2 Oxidized ferredoxin + Pyruvate + CoA (R01196, EC 1.2.7.1, 1.2.7.11). Catalysed by pyruvate ferredoxin oxidoreductase alpha subunit: AF_1701, AF_2053; pyruvate ferredoxin oxidoreductase beta subunit: AF_1702, AF_2052; pyruvate ferredoxin oxidoreductase delta subunit: AF_1700, AF_2054; pyruvate ferredoxin oxidoreductase gamma subunit: AF_1699, AF_2055; 2-oxoglutarate/2-oxoacid ferredoxin oxidoreductase subunit alpha: AF_0469, AF_0749; 2-oxoglutarate/2-oxoacid ferredoxin oxidoreductase subunit beta: AF_0468, AF_0750.
  Pyruvate => Oxaloacetate. ATP + Pyruvate + HCO3- <=> ADP + Orthophosphate + Oxaloacetate (R00344, EC 6.4.1.1). Catalysed by pyruvate carboxylase subunit A: AF_0220.

Compounds on the reference map, across all species
Pyruvate; Acetyl-CoA; 2-Oxoglutarate; Oxaloacetate; Succinate; Thiamin diphosphate; Phosphoenolpyruvate; Succinyl-CoA; Fumarate; (S)-Malate; Citrate; Isocitrate; cis-Aconitate; 2-(alpha-Hydroxyethyl)thiamine diphosphate; Oxalosuccinate; 3-Carboxy-1-hydroxypropyl-ThPP; Enzyme N6-(lipoyl)lysine; Enzyme N6-(dihydrolipoyl)lysine; [Dihydrolipoyllysine-residue succinyltransferase] S-succinyldihydrolipoyllysine; [Dihydrolipoyllysine-residue acetyltransferase] S-acetyldihydrolipoyllysine

Modules complete in this genome
  Citrate cycle, second carbon oxidation, 2-oxoglutarate => oxaloacetate (M00011)
  Pyruvate oxidation, pyruvate => acetyl-CoA (M00307)

Related pathways
  Glycolysis / Gluconeogenesis; Fatty acid biosynthesis; Fatty acid degradation; Oxidative phosphorylation; Arginine biosynthesis; Alanine, aspartate and glutamate metabolism; Valine, leucine and isoleucine degradation; Tyrosine metabolism; D-Amino acid metabolism; Glyoxylate and dicarboxylate metabolism
